ModelinRefCondition_pgp183_6_9_12_c (bgoli/cbmpy-dev): Photosynthesis
Organism: an organism or community that the file does not name
11 reactions.
The model file names no subsystems; reactions are grouped by the subsystem or pathway that their identifiers have in BiGG, VMH, KEGG or MetaCyc, so a group may be only a fragment of its pathway.

1. Mehler reaction, EC 1.6.3.2
   H+ + 0.5 O2 + NADPH => H2O + NADP+  (cytosol)

2. photosystem I (ferrocytochrome)
   2 Ferrocytochrome c6 [thylakoid lumen] + 2 Oxidized ferredoxin [cytosol] + 2 Photon [cytosol] => 2 Ferricytochrome c6 [thylakoid lumen] + 2 Reduced ferredoxin [cytosol]

3. ferredoxin---NADP+ reductase, EC 1.18.1.2
   H+ + NADP+ + 2 Reduced ferredoxin <=> NADPH + 2 Oxidized ferredoxin  (cytosol)

4. photosystem I (plastocyanin)
   2 Plastocyanin(Cu+) [thylakoid lumen] + 2 Oxidized ferredoxin [cytosol] + 2 Photon [cytosol] => 2 Plastocyanin(Cu2+) [thylakoid lumen] + 2 Reduced ferredoxin [cytosol]

5. Cyclic Electron Flow
   2 H+ [cytosol] + Plastoquinone [thylakoid lumen] + 2 Reduced ferredoxin [cytosol] => Plastoquinol [thylakoid lumen] + 2 Oxidized ferredoxin [cytosol]

6. cytochrome oxidase bd (plastocianine-8_ 2 protons) (lumen)
   Plastoquinol + 0.5 O2 => Plastoquinone + H2O  (thylakoid lumen)

7. photosystem II
   2 H+ [cytosol] + Plastoquinone [thylakoid lumen] + H2O [thylakoid lumen] + 2 Photon [cytosol] => 2 H+ [thylakoid lumen] + Plastoquinol [thylakoid lumen] + 0.5 O2 [thylakoid lumen]

8. cytochrome b6/f complex
   2 H+ [cytosol] + Plastoquinol [thylakoid lumen] + 2 Plastocyanin(Cu2+) [thylakoid lumen] => 4 H+ [thylakoid lumen] + Plastoquinone [thylakoid lumen] + 2 Plastocyanin(Cu+) [thylakoid lumen]

9. cytochrome c oxidase, synechocystis (2 protons)
   4 H+ [cytosol] + 2 Plastocyanin(Cu+) [thylakoid lumen] + 0.5 O2 [thylakoid lumen] => 2 H+ [thylakoid lumen] + 2 Plastocyanin(Cu2+) [thylakoid lumen] + H2O [thylakoid lumen]

10. cytochrome b6/f complex
   2 H+ [cytosol] + 2 Ferricytochrome c6 [thylakoid lumen] + Plastoquinol [thylakoid lumen] => 4 H+ [thylakoid lumen] + 2 Ferrocytochrome c6 [thylakoid lumen] + Plastoquinone [thylakoid lumen]

11. cytochrome c oxidase, synechocystis (2 protons)
   4 H+ [cytosol] + 2 Ferrocytochrome c6 [thylakoid lumen] + 0.5 O2 [thylakoid lumen] => 2 H+ [thylakoid lumen] + 2 Ferricytochrome c6 [thylakoid lumen] + H2O [thylakoid lumen]